# D-Arabinose Degradation I (SMP0343178)

Organism: Enterobacter hormaechei YT3
Category: Metabolite Pathway / Metabolic
Propagated by homology from SMP0002052

## Summary
Wild-Type E.coli K-12 can not directly use D-arabinose as a sole source of carbon and energy; hence, E.coli uses the enzymes of the fucose degradation pathway to degrade D-arabinose for further utilization. D-arabinose can be metabolized to form dihydroxy-acetone phosphate for entering the central metabolism. Glycolaldehyde can be further catalyzed to form glycolic acid by lactaldehyde dehydrogenase.